Bordetella pertussis Tohama I SEED model (ModelSEED/ProjectNotebooks): dTDP-rhamnose synthesis
Organism: Bordetella pertussis Tohama I
4 reactions and 5 genes.

reaction | equation | compartment | EC | gene rule | PMID
rxn01675: dTTP:alpha-D-glucose-1-phosphate thymidylyltransferase | Glucose-1-phosphate + TTP <=> PPi + dTDPglucose | cytosol | 2.7.7.24 | peg.2934 | -
rxn01997: dTDPglucose 4,6-hydro-lyase | dTDPglucose => H2O + dTDP-4-oxo-6-deoxy-D-glucose | cytosol | 4.2.1.46 | peg.581 or peg.92 | -
rxn02000: dTDP-4-dehydro-6-deoxy-D-glucose 3,5-epimerase | dTDP-4-oxo-6-deoxy-D-glucose <=> dTDP-4-oxo-L-rhamnose | cytosol | 5.1.3.13 | peg.90 | -
rxn02003: dTDP-6-deoxy-L-mannose:NADP+ 4-oxidoreductase | NADP + dTDP-rhamnose <=> NADPH + H+ + dTDP-4-oxo-L-rhamnose | cytosol | 1.1.1.133 | peg.91 | -